One subsystem of AGORA2 Ralstonia pickettii NBRC 102503, a genome-scale metabolic model of Ralstonia pickettii NBRC 102503, version 2.01: 11 reactions and 10 genes.

1. 1-pyrroline-5-carboxylate dehydrogenase, EC 1.5.1.12
   1-Pyrroline-5-carboxylate + 2 H2O + NAD+ => L-glutamate + H+ + NADH  (cytosol)
   Genes: RP3_RS20780

2. 4-aminobutyrate transaminase, EC 2.6.1.19
   4-Aminobutanoate + 2-Oxoglutarate <=> L-glutamate + Succinic semialdehyde  (cytosol)
   Genes: RP3_RS12830

3. L-Alanine Transaminase, EC 2.6.1.2
   2-Oxoglutarate + L-alanine <=> L-glutamate + Pyruvate  (cytosol)

4. Glutamine Synthetase, EC 6.3.1.2
   ATP + L-glutamate + Ammonium => ADP + L-glutamine + H+ + phosphate  (cytosol)
   Genes: RP3_RS07225

5. glutaminase, EC 1.4.1.13, 1.4.7.1, 3.5.1.2, 3.5.1.38, 4.3.3.6, 6.3.4.2, 6.3.5.2, 6.3.5.4, 6.3.5.5
   L-glutamine + H2O => L-glutamate + Ammonium  (cytosol)
   Genes: RP3_RS18785

6. glutamate dehydrogenase (NAD), EC 1.4.1.4
   L-glutamate + H2O + NAD+ => 2-Oxoglutarate + H+ + NADH + Ammonium  (cytosol)
   Genes: RP3_RS03980 or RP3_RS15515

7. D-alanine transaminase, EC 2.6.1.21
   2-Oxoglutarate + D-alanine <=> D-Glutamate + Pyruvate  (cytosol)
   Genes: RP3_RS14000

8. glutamate racemase, EC 5.1.1.3
   D-Glutamate <=> L-glutamate  (cytosol)
   Genes: RP3_RS21080

9. glutamate dehydrogenase (NADP), EC 1.4.1.4
   L-glutamate + H2O + NADP+ <=> 2-Oxoglutarate + H+ + NADPH + Ammonium  (cytosol)
   Genes: RP3_RS15515

10. L-Glutamate:NADP+ oxidoreductase (transaminating), EC 1.4.1.13
   2 L-glutamate + NADP+ <=> 2-Oxoglutarate + L-glutamine + H+ + NADPH  (cytosol)
   Genes: RP3_RS13450 and RP3_RS13455

11. 1-pyrroline-5-carboxylate dehydrogenase, EC 1.5.1.12
   L-Glutamate 5-semialdehyde + H2O + NAD+ => L-glutamate + 2 H+ + NADH  (cytosol)
   Genes: RP3_RS20780

Genes: RP3_RS12830, RP3_RS14000, RP3_RS07225, RP3_RS03980, RP3_RS15515, RP3_RS18785, RP3_RS13450, RP3_RS13455, RP3_RS21080, RP3_RS20780

Subsystem: Glutamate metabolism